One subsystem of test (TRON-Bioinformatics/nf-core-test-datasets), a genome-scale metabolic model of an organism or community that the file does not name: 3 reactions.
The model file names no subsystems; reactions are grouped by the subsystem or pathway that their identifiers have in BiGG, VMH, KEGG or MetaCyc, so a group may be only a fragment of its pathway.

- UDP-glucose + D-Fructose ⇌ UDP + Sucrose in the cytosol. UDPglucose:D-fructose 2-alpha-D-glucosyltransferase (EC 2.4.1.13), no gene assigned.
- UDP-glucose + 6-O-phosphonato-beta-D-fructofuranose ⇌ UDP + 6-Phosphosucrose in the cytosol. UDP-glucose:D-fructose-6-phosphate 2-alpha-D-glucosyltransferase (EC 2.4.1.14), no gene assigned.
- UDP-glucose + 6-O-phosphonato-alpha-D-glucopyranose ⇌ UDP + Trehalose 6-phosphate in the cytosol. UDPglucose:D-glucose-6-phosphate 1-alpha-D-glucosyltransferase (EC 2.4.1.15), no gene assigned.

Subsystem: Starch and sucrose metabolism